One subsystem of AGORA2 Streptococcus agalactiae GB00654, a genome-scale metabolic model of Streptococcus agalactiae GB00654, version 2.01: 171 reactions and 2 genes.

reaction | equation | compartment | EC | gene rule | PMID
1-hydroxy S-ibuprofen beta-glucuronidase | 1-hydroxy S-ibuprofen-glucuronide + Water → 1-hydroxy S-ibuprofen + D-glucuronate + proton | cytosol | - | 1154928.3.1995_56.peg | -
1-OH-midazolam-glucuronide beta-glucuronidase | 1-OH-midazolam-glucuronide + Water → 1-OH-midazolam + D-glucuronate | cytosol | - | 1154928.3.1995_56.peg | -
2-hydroxy-atorvastatin-acyl-glucuronide beta-glucuronidase | 2-hydroxy-atorvastatin-acyl-glucuronide + Water → 2-hydroxy-atorvastatin-acid / ortho-hydroxy-atorvastatin acid + D-glucuronate + proton | cytosol | - | 1154928.3.1995_56.peg | -
2-hydroxy-atorvastatin-lactone-glucuronide beta-glucuronidase | 2-hydroxy-atorvastatin-lactone-glucuronide + Water → 2-hydroxy-atorvastatin-lactone / ortho-hydroxy-atorvastatin lactone + D-glucuronate | cytosol | - | 1154928.3.1995_56.peg | -
2-hydroxy-S-ibuprofen beta-glucuronidase | 2-hydroxy S-ibuprofen-glucuronide + Water → 2-hydroxy-S-ibuprofen + D-glucuronate + proton | cytosol | - | 1154928.3.1995_56.peg | -
2-Hydroxy Carbamazepine Glucuronide beta-glucuronidase | 2-Hydroxy Carbamazepine Glucuronide + Water → 2-Hydroxycarbamazepine + D-glucuronate | cytosol | - | 1154928.3.1995_56.peg | -
2-Hydroxymetronidazole Glucuronide beta-glucuronidase | 2-Hydroxymetronidazole Glucuronide + Water → 2-Hydroxymetronidazole + D-glucuronate | cytosol | - | 1154928.3.1995_56.peg | -
3-hydroxy S-ibuprofen beta-glucuronidase | 3-hydroxy S-ibuprofen-glucuronide + Water → 3-hydroxy S-ibuprofen + D-glucuronate + proton | cytosol | - | 1154928.3.1995_56.peg | -
3-Hydroxy Carbamazepine Glucuronide beta-glucuronidase | 3-Hydroxy Carbamazepine Glucuronide + Water → 3-Hydroxycarbamazepine + D-glucuronate | cytosol | - | 1154928.3.1995_56.peg | -
3-Hydroxydesloratadine Glucuronide beta-glucuronidase | 3-Hydroxydesloratadine Glucuronide + Water → 3-Hydroxydesloratadine + D-glucuronate | cytosol | - | 1154928.3.1995_56.peg | -
3-Hydroxy N-Desethylamiodarone Glucuronide (3-Hydroxy_MDEA_Glc) (M15) beta-glucuronidase | 3-Hydroxy N-Desethylamiodarone Glucuronide (3-Hydroxy_MDEA_Glc) (M15) + Water → 3-Hydroxy N-Desethylamiodarone (3-Hydroxy_MDEA) (M8) + D-glucuronate | cytosol | - | 1154928.3.1995_56.peg | -
3-Hydroxymorphinan O-Glucuronide beta-glucuronidase | 3-Hydroxymorphinan O-Glucuronide + Water → 3-Hydroxymorphinan + D-glucuronate | cytosol | - | 1154928.3.1995_56.peg | -
4-Dehydroxytempol 1-O-Glucuronide beta-glucuronidase | 4-Dehydroxytempol 1-O-Glucuronide + Water → 4-Dehydroxytempol + D-glucuronate + proton | cytosol | - | 1154928.3.1995_56.peg | -
4-OH-midazolam-glucuronide beta-glucuronidase | 4-OH-midazolam-glucuronide + Water → 4-OH-midazolam + D-glucuronate | cytosol | - | 1154928.3.1995_56.peg | -
4-Hydroxydiclofenac Glucuronide beta-glucuronidase | 4-Hydroxydiclofenac Glucuronide + Water → 4-Hydroxydiclofenac + D-glucuronate + proton | cytosol | - | 1154928.3.1995_56.peg | -
4-Hydroxybenzyl Ketoprofen Glucuronide beta-glucuronidase | 4-Hydroxybenzyl Ketoprofen Glucuronide + Water → 4-Hydroxybenzyl Ketoprofen + D-glucuronate + proton | cytosol | - | 1154928.3.1995_56.peg | -
4-Hydroxy Levamisole Glucuronide beta-glucuronidase | 4-Hydroxy Levamisole Glucuronide + Water → 4-Hydroxy Levamisole (M1) + D-glucuronate | cytosol | - | 1154928.3.1995_56.peg | -
4-Hydroxymethamphetamine Glucuronide beta-glucuronidase | 4-Hydroxymethamphetamine Glucuronide + Water → 4-Hydroxymethamphetamine + D-glucuronate + proton | cytosol | - | 1154928.3.1995_56.peg | -
4-Hydroxypropranolol Glucuronide beta-glucuronidase | 4-Hydroxypropranolol Glucuronide + Water → 4-Hydroxypropanolol + D-glucuronate | cytosol | - | 1154928.3.1995_56.peg | -
4-Hydroxy Triazolam Glucuronide beta-glucuronidase | 4-Hydroxy Triazolam Glucuronide + Water → 4-Hydroxytriazolam + D-glucuronate | cytosol | - | 1154928.3.1995_56.peg | -
4-Hydroxyvoriconazole Glucuronide beta-glucuronidase | 4-Hydroxyvoriconazole Glucuronide + Water → 4-Hydroxyvoriconazole + D-glucuronate + proton | cytosol | - | 1154928.3.1995_56.peg | -
5-hydroxy-fluvastatin-glucuronide beta-glucuronidase | 5-hydroxy-fluvastatin-glucuronide + Water → 5-hydroxy-fluvastatin + D-glucuronate | cytosol | - | 1154928.3.1995_56.peg | -
5-Hydroxy-Sulfapyridine-O-Glucuronide beta-glucuronidase | 5-Hydroxy-Sulfapyridine-O-Glucuronide + Water → 5-Hydroxy-Sulfapyridine + D-glucuronate + proton | cytosol | - | 1154928.3.1995_56.peg | -
6-beta-OH-gliclazide-glucuronide beta-glucuronidase | 6-beta-OH-gliclazide-glucuronide + Water → 6-beta-OH-gliclazide + D-glucuronate | cytosol | - | 1154928.3.1995_56.peg | -
6-hydroxy-fluvastatin-glucuronide beta-glucuronidase | 6-hydroxy-fluvastatin-glucuronide + Water → 6-hydroxy-fluvastatin + D-glucuronate | cytosol | - | 1154928.3.1995_56.peg | -
7-beta-OH-gliclazide beta-glucuronidase | 7-beta-OH-gliclazide-glucuronide + Water → 7-beta-OH-gliclazide + D-glucuronate | cytosol | - | 1154928.3.1995_56.peg | -
7-hydroxy-Efavirenz Glucuronide beta-glucuronidase | 7-hydroxy-Efavirenz Glucuronide + Water → 7-hydroxy-Efavirenz + D-glucuronate + proton | cytosol | - | 1154928.3.1995_56.peg | -
8 14-Dihydroxyefavirenz Glucuronide beta-glucuronidase | 8,14-Dihydroxyefavirenz Glucuronide + Water → 8,14-Dihydroxyefavirenz + D-glucuronate + proton | cytosol | - | 1154928.3.1995_56.peg | -
8-hydroxy-Efavirenz Glucuronide beta-glucuronidase | 8-hydroxy-Efavirenz Glucuronide + Water → 8-hydroxy-Efavirenz + D-glucuronate + proton | cytosol | - | 1154928.3.1995_56.peg | -
Acetaminophen glucuronide beta-glucuronidase | Acetaminophen glucuronide + Water → acetaminophen/ paracetamol + D-glucuronate | cytosol | - | 1154928.3.1995_56.peg | -
Acetaminophen Glucuronide beta-glucuronidase | Acetaminophen Glucuronide + Water → acetaminophen/ paracetamol + D-glucuronate | cytosol | - | 1154928.3.1995_56.peg | -
Acetyl 4-Aminobenzoylglycine Glucuronide beta-glucuronidase | Acetyl 4-Aminobenzoylglycine Glucuronide + Water → Acetyl 4-Aminobenzoylglycine + D-glucuronate | cytosol | - | 1154928.3.1995_56.peg | -
4-Hydroxyalprazolam Glucuronide beta-glucuronidase | 4-Hydroxyalprazolam Glucuronide + Water → 4-Hydroxyalprazolam + D-glucuronate | cytosol | - | 1154928.3.1995_56.peg | -
Alpha-Hydroxyalprazolam Glucuronide beta-glucuronidase | Alpha-Hydroxyalprazolam Glucuronide + Water → Alpha-Hydroxyalprazolam + D-glucuronate | cytosol | - | 1154928.3.1995_56.peg | -
Desmethylalfentanil Glucuronide (AM14 Glucuronide) beta-glucuronidase | Desmethylalfentanil Glucuronide (AM14 Glucuronide) + Water → Desmethylalfentanil (AM14) + D-glucuronate + proton | cytosol | - | 1154928.3.1995_56.peg | -
AM1c-glucuronide (cyclosporine) beta-glucuronidase | AM1c-glucuronide (cyclosporine) + Water → AM1c (cyclosporine) + D-glucuronate | cytosol | - | 1154928.3.1995_56.peg | -
N-(4-Hydroxyphenyl)Propanamide Glucuronide (AM5 Glucuronide) beta-glucuronidase | N-(4-Hydroxyphenyl)Propanamide Glucuronide (AM5 Glucuronide) + Water → N-(4-Hydroxyphenyl)Propanamide (AM5) + D-glucuronate + proton | cytosol | - | 1154928.3.1995_56.peg | -
Desmethylnoralfentanil Glucuronide (AM6 Glucuronide) beta-glucuronidase | Desmethylnoralfentanil Glucuronide (AM6 Glucuronide) + Water → Desmethylnoralfentanil (AM6) + D-glucuronate + proton | cytosol | - | 1154928.3.1995_56.peg | -
Carboxylamiodarone Glucuronide (M19) beta-glucuronidase | Carboxylamiodarone Glucuronide (M19) + Water → Carboxylamiodarone (M12) + D-glucuronate + proton | cytosol | - | 1154928.3.1995_56.peg | -
Amiodarone Glucuronide (M16) beta-glucuronidase | Amiodarone Glucuronide (M16) + Water → Amiodarone + D-glucuronate + proton | cytosol | - | 1154928.3.1995_56.peg | -
Amantadine M6 Glucuronide beta-glucuronidase | Amantadine M6 Glucuronide + Water → Oxidation Product Of M3 M6 + D-glucuronate | cytosol | - | 1154928.3.1995_56.peg | -
4-Aminobenzoylglycine Glucuronide beta-glucuronidase | 4-Aminobenzoylglycine Glucuronide + Water → 4-Aminobenzoylglycine + D-glucuronate | cytosol | - | 1154928.3.1995_56.peg | -
atorvastatin-acyl-glucuronide / G2 beta-glucuronidase | atorvastatin-acyl-glucuronide / G2 → atorvastatin-lactone + D-glucuronate | cytosol | - | 1154928.3.1995_56.peg | -
atorvastatin-ether-glucuronide -G1 beta-glucuronidase | atorvastatin-ether-glucuronide -G1 + 2 Water → atorvastatin-acid + 2 D-glucuronate | cytosol | - | 1154928.3.1995_56.peg | -
atorvastatin-lactone-ether-glucuronide / G3 beta-glucuronidase | atorvastatin-lactone-ether-glucuronide / G3 + Water → atorvastatin-lactone + D-glucuronate | cytosol | - | 1154928.3.1995_56.peg | -
Bis-(P-Hydroxy-Phenyl)-Pyridyl-2-Methane Glucuronide beta-glucuronidase | Bis-(P-Hydroxy-Phenyl)-Pyridyl-2-Methane Glucuronide + Water → (Bis-(P-Hydroxyphenyl)-Pyridyl-2-Methane + D-glucuronate + proton | cytosol | - | 1154928.3.1995_56.peg | -
BILR M10 beta-glucuronidase | BILR M10 + Water → BILR 355 + D-glucuronate + proton | cytosol | - | 1154928.3.1995_56.peg | -
BILR M12 beta-glucuronidase | BILR M12 + Water → BILR M7 + D-glucuronate + proton | cytosol | - | 1154928.3.1995_56.peg | -
BILR M15 beta-glucuronidase | BILR M15 + Water → BILR M14 + D-glucuronate + proton | cytosol | - | 1154928.3.1995_56.peg | -
BILR M16 beta-glucuronidase | BILR M16 + Water → BILR 355 + D-glucuronate + proton | cytosol | - | 1154928.3.1995_56.peg | -
Bosentan Glucuronide beta-glucuronidase | Bosentan Glucuronide + Water → Bosentan + D-glucuronate + proton | cytosol | - | 1154928.3.1995_56.peg | -
Benzoic Acid Glucuronide beta-glucuronidase | Benzoic Acid Glucuronide + Water → benzoate + D-glucuronate + proton | cytosol | - | 1154928.3.1995_56.peg | -
S-carboxy ibuprofen beta-glucuronidase | S-carboxy ibuprofen glucuronide + Water → S-carboxy ibuprofen + D-glucuronate + proton | cytosol | - | 1154928.3.1995_56.peg | -
Carbamazepine Glucuronide beta-glucuronidase | Carbamazepine Glucuronide + Water → Carbamazepine + D-glucuronate | cytosol | - | 1154928.3.1995_56.peg | -
CD6168 Glucuronide beta-glucuronidase | CD6168 Glucuronide + Water → CD6168 + D-glucuronate + 2 proton | cytosol | - | 1154928.3.1995_56.peg | -
Chloramphenicol 3-Glucuronide beta-glucuronidase | Chloramphenicol 3-Glucuronide + Water → Chloramphenicol + D-glucuronate | cytosol | - | 1154928.3.1995_56.peg | -
Carboxycelecoxib Glucuronide beta-glucuronidase | Carboxycelecoxib Glucuronide + Water → Carboxycelecoxib + D-glucuronate + proton | cytosol | - | 1154928.3.1995_56.peg | -
Celecoxib Glucuronide beta-glucuronidase | Celecoxib Glucuronide + Water → Celecoxib + D-glucuronate | cytosol | - | 1154928.3.1995_56.peg | -
Clopidogrel Acyl-Beta-D-Glucuronide beta-glucuronidase | Clopidogrel Acyl-Beta-D-Glucuronide + Water → Clopidogrel Carboxylic Acid + D-glucuronate | cytosol | - | 1154928.3.1995_56.peg | -
cerivastatin-M1-glucuronide beta-glucuronidase | cerivastatin-M1-glucuronide + Water → cerivastatin-M1 + D-glucuronate | cytosol | - | 1154928.3.1995_56.peg | -
cerivastatin-M23-glucuronide beta-glucuronidase | cerivastatin-M23-glucuronide + Water → cerivastatin-M23 + D-glucuronate | cytosol | - | 1154928.3.1995_56.peg | -
Deaminated Amiodarone Glucuronide (M14) beta-glucuronidase | Deaminated Amiodarone Glucuronide (M14) + Water → Deaminated Amiodarone (M5) + D-glucuronate | cytosol | - | 1154928.3.1995_56.peg | -
Diclofenac Acyl Glucuronide beta-glucuronidase | Diclofenac Acyl Glucuronide + Water → Diclofenac + D-glucuronate + proton | cytosol | - | 1154928.3.1995_56.peg | -
Di-N-Desethylamiodarone Glucuronide Conjugate (DDEA_Glc) beta-glucuronidase | Di-N-Desethylamiodarone Glucuronide Conjugate (DDEA_Glc) + Water → Di-N-Desethylamiodarone (DDEA) + D-glucuronate | cytosol | - | 1154928.3.1995_56.peg | -
Desmethylastemozole Glucuronide beta-glucuronidase | Desmethylastemozole Glucuronide + Water → Desmethylastemizole + D-glucuronate | cytosol | - | 1154928.3.1995_56.peg | -
Cytidine Deaminase (Gemcitabine) | Gemcitabine + Water + proton → 2,2-Difluorodeoxyuridine + Ammonium | cytosol | - | 1154928.3.829.peg | -
Digoxin 16-Glucuronide beta-glucuronidase | Digoxin 16-Glucuronide + Water → Digoxin + D-glucuronate + proton | cytosol | - | 1154928.3.1995_56.peg | -
Deleobuvir Glucuronide beta-glucuronidase | Deleobuvir Glucuronide + Water → Deleobuvir + D-glucuronate + 2 proton | cytosol | - | 1154928.3.1995_56.peg | -
Donepezil Metabolite M11 beta-glucuronidase | Donepezil Metabolite M11 + Water → 6-O-Desmethyldonepezil + D-glucuronate | cytosol | - | 1154928.3.1995_56.peg | -
Donepezil Metabolite M12 beta-glucuronidase | Donepezil Metabolite M12 + Water → 5-O-Desmethyl Donepezil + D-glucuronate | cytosol | - | 1154928.3.1995_56.peg | -
Donepezil Metabolite M13 beta-glucuronidase | Donepezil Metabolite M13 + Water → Donepezil Metabolite M9 + D-glucuronate | cytosol | - | 1154928.3.1995_56.peg | -
Donepezil Metabolite M14 beta-glucuronidase | Donepezil Metabolite M14 + Water → Donepezil Metabolite M9 + D-glucuronate | cytosol | - | 1154928.3.1995_56.peg | -
Etravarine Dihydroxylated Glucuronide beta-glucuronidase | Etravarine Dihydroxylated Glucuronide + Water → Etravarine Dihydroxylated (M4, M5, M6) + D-glucuronate + proton | cytosol | - | 1154928.3.1995_56.peg | -
Dihydroxyvoriconazole Glucuronide beta-glucuronidase | Dihydroxyvoriconazole Glucuronide + Water → Dihydroxyvoriconazole + D-glucuronate + proton | cytosol | - | 1154928.3.1995_56.peg | -
Dextrorphan O-Glucuronide beta-glucuronidase | Dextrorphan O-Glucuronide + Water → Dextrorphan + D-glucuronate + proton | cytosol | - | 1154928.3.1995_56.peg | -
Efavirenz Glucuronide beta-glucuronidase | Efavirenz Glucuronide + Water → Efavirenz + D-glucuronate + proton | cytosol | - | 1154928.3.1995_56.peg | -
Eltrombopag Glucuronide (M2) beta-glucuronidase | Eltrombopag Glucuronide (M2) + Water → Eltrombopag + D-glucuronate + proton | cytosol | - | 1154928.3.1995_56.peg | -
Eltrombopag M4 (Glucuronide Conjugate) beta-glucuronidase | Eltrombopag M4 (Glucuronide Conjugate) + Water → D-glucuronate + proton + Sb_Y (Intermediate Of M4) | cytosol | - | 1154928.3.1995_56.peg | -
Estradiol-17-glucuronide beta-glucuronidase | 17beta-estradiol 3-glucosiduronic acid + Water → Estradiol c + D-glucuronate + proton | cytosol | - | 1154928.3.1995_56.peg | -
Estriol-16-glucuronide beta-glucuronidase | 16-Glucuronide-estriol + Water → Estriol c + D-glucuronate + proton | cytosol | - | 1154928.3.1995_56.peg | -
Estrone-3-glucuronide beta-glucuronidase | estrone 3-glucosiduronic acid + Water → Estrone cytosol + D-glucuronate + proton | cytosol | - | 1154928.3.1995_56.peg | -
Ezetimibe Glucuronide beta-glucuronidase | Ezetimibe Glucuronide + Water → Ezetimibe + D-glucuronate | cytosol | - | 1154928.3.1995_56.peg | -
fluvstatin-glucuronide beta-glucuronidase | fluvstatin-glucuronide + Water → fluvastatin + D-glucuronate | cytosol | - | 1154928.3.1995_56.peg | -
des-isopropyl-dihydro-fluvastatin-tetranor-glucuronide beta-glucuronidase | des-isopropyl-dihydro-fluvastatin-tetranor-glucuronide + Water → des-isopropyl-dihydro-fluvastatin-tetranor + D-glucuronate | cytosol | - | 1154928.3.1995_56.peg | -
Galantamine Glucuronide beta-glucuronidase | Galantamine Glucuronide + Water → D-glucuronate + Galantamine | cytosol | - | 1154928.3.1995_56.peg | -
Gemfibrozil 1-O-Beta-Glucuronide beta-glucuronidase | Gemfibrozil 1-O-Beta-Glucuronide + Water → D-glucuronate + Gemfibrozil + proton | cytosol | - | 1154928.3.1995_56.peg | -
M3 Glucuronide beta-glucuronidase | M3 Glucuronide + Water → D-glucuronate + Gemfibrozil M3 (Benzoic Acid Metabolite) + proton | cytosol | - | 1154928.3.1995_56.peg | -
M2 Glucuronide beta-glucuronidase | M2 Glucuronide + Water → D-glucuronate + Gemfibrozil M2 (Benzyl Alcohol Metabolite) + proton | cytosol | - | 1154928.3.1995_56.peg | -
M1 Glucuronide beta-glucuronidase | M1 Glucuronide + Water → D-glucuronate + Gemfibrozil M1 (4-Ring Hydroxylated Metabolite) + proton | cytosol | - | 1154928.3.1995_56.peg | -
glucuronide-thiomethyl-acetaminophen conjugate beta-glucuronidase | glucuronide-thiomethyl-acetaminophen conjugate + Water → D-glucuronate + thiomethyl-conjugate-acetaminophen | cytosol | - | 1154928.3.1995_56.peg | -
Hesperetin 3 7-Diglucuronide beta-glucuronidase | Water + Hesperetin 3,7-Diglucuronide → D-glucuronate + Hesperetin 7-O-Glucuronide (Aglycone Of Hesperidin) | cytosol | - | 1154928.3.1995_56.peg | -
Hesperetin 7-O-Glucuronide (Aglycone Of Hesperidin) beta-glucuronidase | Water + Hesperetin 7-O-Glucuronide (Aglycone Of Hesperidin) → D-glucuronate + Hesperetin | cytosol | - | 1154928.3.1995_56.peg | -
Hesperetin 3 7-Diglucuronide beta-glucuronidase | Water + Hesperetin 3,7-Diglucuronide → D-glucuronate + Hesperetin 3-O-Glucuronide (Aglycone Of Hesperidin) | cytosol | - | 1154928.3.1995_56.peg | -
Hesperetin 3-O-Glucuronide (Aglycone Of Hesperidin) beta-glucuronidase | Water + Hesperetin 3-O-Glucuronide (Aglycone Of Hesperidin) → D-glucuronate + Hesperetin | cytosol | - | 1154928.3.1995_56.peg | -
Hesperetin 3-O-Glucuronide 7-Sulfate beta-glucuronidase | Water + Hesperetin 3-O-Glucuronide 7-Sulfate → D-glucuronate + proton + Hesperetin 7-O-Sulfate | cytosol | - | 1154928.3.1995_56.peg | -
Hesperetin 7-O-Glucuronide 3-Sulfate beta-glucuronidase | Water + Hesperetin 7-O-Glucuronide 3-Sulfate → D-glucuronate + proton + Hesperetin 3-O-Sulfate | cytosol | - | 1154928.3.1995_56.peg | -
ibuprofen acyl glucuronide beta-glucuronidase | Water + ibuprofen acyl glucuronide → D-glucuronate + proton + ibuprofen-S | cytosol | - | 1154928.3.1995_56.peg | -
Indomethacin Glucuronide beta-glucuronidase | Water + Indomethacin Glucuronide → D-glucuronate + proton + Indomethacin | cytosol | - | 1154928.3.1995_56.peg | -
Indanyl Glucuronide M1 beta-glucuronidase | Water + Indanyl Glucuronide M1 → D-glucuronate + proton + Indinavir | cytosol | - | 1154928.3.1995_56.peg | -
Isosorbide 5-Mononitrate 2-Beta-D-Glucuronide beta-glucuronidase | Water + Isosorbide 5-Mononitrate 2-Beta-D-Glucuronide → D-glucuronate + Isosorbide 5-Mononitrate | cytosol | - | 1154928.3.1995_56.peg | -
Ketoprofen Glucuronide beta-glucuronidase | Water + Ketoprofen Glucuronide → D-glucuronate + proton + Ketoprofen (2-(3-Benzoylphenyl)Propionic Acid) | cytosol | - | 1154928.3.1995_56.peg | -
Losartan-N1-glucuronide beta-glucuronidase | Water + Losartan-N1-glucuronide → D-glucuronate + proton + Losartan | cytosol | - | 1154928.3.1995_56.peg | -
Losartan-M4 (glucuronide derivative) beta-glucuronidase | Water + Losartan-M4 (glucuronide derivative) → D-glucuronate + proton + Losartan-E3174/ losartan-M6 | cytosol | - | 1154928.3.1995_56.peg | -
Losartan-N2-glucuronide / Losartan-M7 beta-glucuronidase | Water + Losartan-N2-glucuronide / Losartan-M7 → D-glucuronate + proton + Losartan | cytosol | - | 1154928.3.1995_56.peg | -
Midazolam-glucuronide beta-glucuronidase | Water + Midazolam-Glucuronide → D-glucuronate + proton + Midazolam | cytosol | - | 1154928.3.1995_56.peg | -
Midazolam Glucuronide beta-glucuronidase | Water + Midazolam Glucuronide → D-glucuronate + Midazolam | cytosol | - | 1154928.3.1995_56.peg | -
Misonidazole Glucuronide beta-glucuronidase | Water + Misonidazole Glucuronide → D-glucuronate + Misonidazole | cytosol | - | 1154928.3.1995_56.peg | -
Morphine 3-Glucuronide beta-glucuronidase | Water + Morphine 3-Glucuronide → D-glucuronate + proton + Morphine | cytosol | - | 1154928.3.1995_56.peg | -
Morphine 6-Glucuronide beta-glucuronidase | Water + Morphine 6-Glucuronide → D-glucuronate + proton + Morphine | cytosol | - | 1154928.3.1995_56.peg | -
Metronidazole Beta-D-Glucuronide beta-glucuronidase | Water + Metronidazole Beta-D-Glucuronide → D-glucuronate + Metronidazole | cytosol | - | 1154928.3.1995_56.peg | -
Nisoldipine (M5) Glucuronide beta-glucuronidase | Water + Nisoldipine (M5) Glucuronide → D-glucuronate + proton + Nisoldipine (M5) | cytosol | - | 1154928.3.1995_56.peg | -
Norverapamil Glucuronide beta-glucuronidase | Water + proton + Norverapamil Glucuronide → D-glucuronate + Norverapamil | cytosol | - | 1154928.3.1995_56.peg | -
N-Hydroxylated Phenacetin Glucuronide beta-glucuronidase | N-Hydroxylated Phenacetin Glucuronide + Water → N-Hydroxylated Phenacetin + D-glucuronate | cytosol | - | 1154928.3.1995_56.peg | -
O-Desmethylepigalantamine Glucuronide beta-glucuronidase | Water + O-Desmethylepigalantamine Glucuronide → D-glucuronate + O-Desmethylepigalantamine | cytosol | - | 1154928.3.1995_56.peg | -
O-Desmethylgalantamine Glucuronide beta-glucuronidase | Water + O-Desmethylgalantamine Glucuronide → D-glucuronate + O-Desmethylgalantamine | cytosol | - | 1154928.3.1995_56.peg | -
Etravarine Monohydroxylated Glucuronide (M7) beta-glucuronidase | Water + Etravarine Monohydroxylated Glucuronide (M7) → D-glucuronate + proton + Etravarine Monohydroxylated (M1, M2, M3) | cytosol | - | 1154928.3.1995_56.peg | -
Phenobarbital O-Glucuronide beta-glucuronidase | Water + Phenobarbital O-Glucuronide → D-glucuronate + P-Hydroxyphenobarbital | cytosol | - | 1154928.3.1995_56.peg | -
3-(3-Hydroxyphenyl)Propionate Glucuronide beta-glucuronidase | Water + 3-(3-Hydroxyphenyl)Propionate Glucuronide → D-glucuronate + p-hydroxyphenylpropionic acid | cytosol | - | 1154928.3.1995_56.peg | -
Phenacetin Glucuronide beta-glucuronidase | Water + Phenacetin Glucuronide → N-Hydroxylated Phenacetin + D-glucuronate | cytosol | - | 1154928.3.1995_56.peg | -
Probenecid Acyl Beta-D-Glucuronide beta-glucuronidase | Water + Probenecid Acyl Beta-D-Glucuronide → D-glucuronate + proton + Probenecid | cytosol | - | 1154928.3.1995_56.peg | -
Prontosil Glucuronide beta-glucuronidase | Water + Prontosil Glucuronide → D-glucuronate + Prontosil | cytosol | - | 1154928.3.1995_56.peg | -
Propranolol Glucuronide beta-glucuronidase | Water + Propranolol Glucuronide → D-glucuronate + Propranolol | cytosol | - | 1154928.3.1995_56.peg | -
Paroxetine Mii Glucuronide beta-glucuronidase | Water + Paroxetine Mii Glucuronide → D-glucuronate + proton + Paroxetine Mii | cytosol | - | 1154928.3.1995_56.peg | -
Paroxetine Mi Glucuronide beta-glucuronidase | Water + Paroxetine Mi Glucuronide → D-glucuronate + proton + Paroxetine Mi | cytosol | - | 1154928.3.1995_56.peg | -
pitavastatin-glucuronide beta-glucuronidase | 2 Water + pitavastatin-glucuronide → 2 D-glucuronate + 2 proton + pitavastatin | cytosol | - | 1154928.3.1995_56.peg | -
pravastatin glucuronide beta-glucuronidase | Water + pravastatin glucuronide → D-glucuronate + pravastatin | cytosol | - | 1154928.3.1995_56.peg | -
Lactam N-Glucuronide Of R406 beta-glucuronidase | Water + Lactam N-Glucuronide Of R406 → D-glucuronate + proton + R406 | cytosol | - | 1154928.3.1995_56.peg | -
Glucuronide R529 beta-glucuronidase | Water + Glucuronide R529 → D-glucuronate + proton + R529 | cytosol | - | 1154928.3.1995_56.peg | -
Regorafenib-glucuronide beta-glucuronidase | Water + regorafenib-N-ß-glucuronide → D-glucuronate + proton + Regorafenib | cytosol | - | 1154928.3.1995_56.peg | -
Repaglinide Acyl-Beta-D-Glucuronide beta-glucuronidase | Water + Repaglinide Acyl-Beta-D-Glucuronide → D-glucuronate + proton + Repaglinide | cytosol | - | 1154928.3.1995_56.peg | -
SKF 104557 Carbamyl Glucuronide beta-glucuronidase | Water + SKF 104557 Carbamyl Glucuronide → Carbon dioxide + D-glucuronate + proton + SKF 104557 (N-Despropyl Ropinirole) | cytosol | - | 1154928.3.1995_56.peg | -
SKF 96990 Glucuronide beta-glucuronidase | Water + SKF 96990 Glucuronide → D-glucuronate + SKF 96990 | cytosol | - | 1154928.3.1995_56.peg | -
SKF 89124 Glucuronide beta-glucuronidase | Water + SKF 89124 Glucuronide → D-glucuronate + Hydroxy Ropinirole | cytosol | - | 1154928.3.1995_56.peg | -
rosuvastatin-glucuronide beta-glucuronidase | 2 Water + rosuvastatin-glucuronide → 2 D-glucuronate + 2 proton + rosuvastatin | cytosol | - | 1154928.3.1995_56.peg | -
R-6-Hydroxywarfarin Glucuronate beta-glucuronidase | R-6-Hydroxywarfarin Glucuronate + Water → R-6-Hydroxywarfarin + D-glucuronate + 2 proton | cytosol | - | 1154928.3.1995_56.peg | -
R-7-Hydroxy Warfarin Glucuronate beta-glucuronidase | R-7-Hydroxy Warfarin Glucuronate + Water → R-7-Hydroxywarfarin + D-glucuronate + 2 proton | cytosol | - | 1154928.3.1995_56.peg | -
R-8-Hydroxywarfarin Glucuronate beta-glucuronidase | R-8-Hydroxywarfarin Glucuronate + Water → R-8-Hydroxywarfarin + D-glucuronate + 2 proton | cytosol | - | 1154928.3.1995_56.peg | -
SCH 488128 beta-glucuronidase | Water + SCH 488128 → Ezetimibe + D-glucuronate | cytosol | - | 1154928.3.1995_56.peg | -
SCH 57871 Glucuronide beta-glucuronidase | Water + SCH 57871 Glucuronide → D-glucuronate + SCH 57871 | cytosol | - | 1154928.3.1995_56.peg | -
Nw 1689 Acyl Glucuronide beta-glucuronidase | Water + Nw 1689 Acyl Glucuronide → D-glucuronate + proton + Nw 1689 (N-Dealkylated Safinamide) | cytosol | - | 1154928.3.1995_56.peg | -
Sulfathiazole Glucuronide beta-glucuronidase | Water + Sulfathiazole Glucuronide → D-glucuronate + Sulfathiazole | cytosol | - | 1154928.3.1995_56.peg | -
simvastatin-acyl-glucuronide beta-glucuronidase | Water + simvastatin-acyl-glucuronide → D-glucuronate + proton + simvastatin dihydroxy acid form | cytosol | - | 1154928.3.1995_56.peg | -
2-Sulfamoylacetylphenol Glucuronide beta-glucuronidase | Water + 2-Sulfamoylacetylphenol Glucuronide → D-glucuronate + proton + 2-Sulfamoylacetylphenol | cytosol | - | 1154928.3.1995_56.peg | -
SN38 glucuronide beta-glucuronidase | Water + SN38 glucuronide → D-glucuronate + proton + SN-38 | cytosol | - | 1154928.3.1995_56.peg | -
Sulfinpyrazone Glucuronide beta-glucuronidase | Water + Sulfinpyrazone Glucuronide → D-glucuronate + Sulfinpyrazone | cytosol | - | 1154928.3.1995_56.peg | -
Sulfinpyrazone Sulfone Glucuronide beta-glucuronidase | Water + Sulfinpyrazone Sulfone Glucuronide → D-glucuronate + Sulfinpyrazone Sulfone | cytosol | - | 1154928.3.1995_56.peg | -
Sitagliptin M3 (Ether Glucuronide Conjugate Of A Hydroxylated Derivative) beta-glucuronidase | Water + Sitagliptin M3 (Ether Glucuronide Conjugate Of A Hydroxylated Derivative) → D-glucuronate + Sitagliptin | cytosol | - | 1154928.3.1995_56.peg | -
Sitagliptin M4 (N-Carbomyl Glucuronide Conjugate) beta-glucuronidase | Water + proton + Sitagliptin M4 (N-Carbomyl Glucuronide Conjugate) → Carbon dioxide + D-glucuronate + Sitagliptin | cytosol | - | 1154928.3.1995_56.peg | -
S-4-Hydroxywarfarin Glucuronate beta-glucuronidase | S-4-Hydroxywarfarin Glucuronate + Water → S-4-Hydroxywarfarin + D-glucuronate + 2 proton | cytosol | - | 1154928.3.1995_56.peg | -
S-6-Hydroxywarfarin Glucuronate beta-glucuronidase | S-6-Hydroxywarfarin Glucuronate + Water → S-6-Hydroxywarfarin + D-glucuronate + 2 proton | cytosol | - | 1154928.3.1995_56.peg | -
N-(2-Methyl-3-Chlorophenyl)-Anthranilic Acid beta-glucuronidase | Water + N-(2-Methyl-3-Chlorophenyl)-Anthranilic Acid → D-glucuronate + proton + Tolfenamic Acid | cytosol | - | 1154928.3.1995_56.peg | -
Troglitazone Glucuronide beta-glucuronidase | Water + Troglitazone Glucuronide → D-glucuronate + Troglitazone | cytosol | - | 1154928.3.1995_56.peg | -
N-(2-Hydroxymethyl-3-Chlorophenyl)-Anthranilic Acid beta-glucuronidase | Water + N-(2-Hydroxymethyl-3-Chlorophenyl)-Anthranilic Acid → D-glucuronate + proton + Tolfenamic Acid 2 | cytosol | - | 1154928.3.1995_56.peg | -
N-(2-Hydroxymethyl-3-Chloro-4-Hydroxyphenyl)-Anthranilic Acid beta-glucuronidase | Water + N-(2-Hydroxymethyl-3-Chloro-4-Hydroxyphenyl)-Anthranilic Acid → D-glucuronate + proton + Tolfenamic Acid 2A | cytosol | - | 1154928.3.1995_56.peg | -
N-(2-Formyl-3-Chlorophenyl) Anthranilic Acid beta-glucuronidase | Water + N-(2-Formyl-3-Chlorophenyl) Anthranilic Acid → D-glucuronate + proton + Tolfenamic Acid 3 | cytosol | - | 1154928.3.1995_56.peg | -
Tolfenamic Acid M4A beta-glucuronidase | Water + Tolfenamic Acid M4A → D-glucuronate + proton + Tolfenamic Acid 1A | cytosol | - | 1154928.3.1995_56.peg | -
N-(2-Methyl-3- Chloro-4-Hydroxyphenyl)-Anthranilic Acid beta-glucuronidase | Water + N-(2-Methyl-3- Chloro-4-Hydroxyphenyl)-Anthranilic Acid → D-glucuronate + proton + Tolfenamic Acid 1A | cytosol | - | 1154928.3.1995_56.peg | -
Tolfenamic Acid M5A beta-glucuronidase | Water + Tolfenamic Acid M5A → D-glucuronate + Tolfenamic Acid 1B | cytosol | - | 1154928.3.1995_56.peg | -
Tolfenamic Acid M5B beta-glucuronidase | Water + Tolfenamic Acid M5B → D-glucuronate + N-(2-Methyl-3-Chloro-5-Hydroxyphenyl)-Anthranilic Acid | cytosol | - | 1154928.3.1995_56.peg | -
N-(2-Methyl-3-Chloro-5-Hydroxyphenyl)-Anthranilic Acid beta-glucuronidase | Water + N-(2-Methyl-3-Chloro-5-Hydroxyphenyl)-Anthranilic Acid → D-glucuronate + proton + Tolfenamic Acid 1B | cytosol | - | 1154928.3.1995_56.peg | -
N-(2-Carboxy-3-Chlorophenyl)-Anthranilic Acid beta-glucuronidase | Water + N-(2-Carboxy-3-Chlorophenyl)-Anthranilic Acid → D-glucuronate + proton + Tolfenamic Acid 4 | cytosol | - | 1154928.3.1995_56.peg | -
N-(2-Methyl-3-Chloro-4-Metoxyphenyl)-Anthranilic Acid beta-glucuronidase | Water + N-(2-Methyl-3-Chloro-4-Metoxyphenyl)-Anthranilic Acid → D-glucuronate + proton + Tolfenamic Acid 1X | cytosol | - | 1154928.3.1995_56.peg | -
Telmisartan Glucuronide beta-glucuronidase | Water + Telmisartan Glucuronide → D-glucuronate + proton + Telmisartan | cytosol | - | 1154928.3.1995_56.peg | -
Tolcapone N-Acetyl Amino Glucuronide beta-glucuronidase | Water + Tolcapone N-Acetyl Amino Glucuronide → D-glucuronate + Tolcapone N-Acetyl Amino Metabolite | cytosol | - | 1154928.3.1995_56.peg | -
Tolcapone Amine Glucuronide beta-glucuronidase | Water + Tolcapone Amine Glucuronide → D-glucuronate + Tolcapone Amine Derivative | cytosol | - | 1154928.3.1995_56.peg | -
Tolcapone 3-Beta-D-Glucuronide beta-glucuronidase | Water + Tolcapone 3-Beta-D-Glucuronide → D-glucuronate + Tolcapone | cytosol | - | 1154928.3.1995_56.peg | -
Tempol 1-O-Glucuronide And 4-O-Glucoside beta-glucuronidase | Water + Tempol 1-O-Glucuronide And 4-O-Glucoside → D-glucuronate + proton + Tempol 4-O-Glucoside | cytosol | - | 1154928.3.1995_56.peg | -
Tempol 4-O-Glucuronide beta-glucuronidase | Water + Tempol 4-O-Glucuronide → D-glucuronate + proton + Tempol Hydroxylamine | cytosol | - | 1154928.3.1995_56.peg | -
thiomethyl-sulphoxide-acetaminophen-glucuronide beta-glucuronidase | Water + thiomethyl-sulphoxide-acetaminophen-glucuronide → D-glucuronate + thiomethyl-sulphoxide-conjugate-acetaminophen | cytosol | - | 1154928.3.1995_56.peg | -
Eltrombopag M3 (Glucuronide Conjugate) beta-glucuronidase | 2 S-Adenosyl-L-homocysteine + Eltrombopag M3 (Glucuronide Conjugate) + 4 proton + 2 Nicotinamide adenine dinucleotide - reduced → 2 S-Adenosyl-L-methionine + D-glucuronate + 2 Nicotinamide adenine dinucleotide + Sb-611855 (Intermediate Of M3) | cytosol | - | 1154928.3.1995_56.peg | -
glucuronide-conjugate of 3-methoxy-acetaminophen beta-glucuronidase | S-Adenosyl-L-methionine + glucuronide-conjugate of 3-methoxy-acetaminophen + Water → 3-methoxy-acetaminophen + S-Adenosyl-L-homocysteine + D-glucuronate + proton | cytosol | - | 1154928.3.1995_56.peg | -

Subsystem: Drug metabolism